Pathway: Naphthalene degradation - Leclercia sp. LSNIH3
KEGG pathway leh00626
Organism: Leclercia sp. LSNIH3 (Prokaryotes > Bacteria > Enterobacteria > Leclercia)
Derived from the reference map by orthology, which does not show that the pathway is active here.
Class: Metabolism > Xenobiotics biodegradation and metabolism

[Reactions]
* 1-Hydroxymethylnaphthalene => 1-Naphthaldehyde. 1-Hydroxymethylnaphthalene + NAD+ <=> 1-Naphthaldehyde + NADH + H+ (R06917, EC 1.1.1.1). Catalysed by S-(hydroxymethyl)glutathione dehydrogenase / alcohol dehydrogenase: C3F35_22765, C3F35_25395; acetaldehyde dehydrogenase / alcohol dehydrogenase: C3F35_21630; alcohol dehydrogenase, propanol-preferring: C3F35_00330; alcohol dehydrogenase: fucO (C3F35_12170).
* (2-Naphthyl)methanol => 2-Naphthaldehyde. (2-Naphthyl)methanol + NAD+ <=> 2-Naphthaldehyde + NADH + H+ (R06927, EC 1.1.1.1). Catalysed by S-(hydroxymethyl)glutathione dehydrogenase / alcohol dehydrogenase: C3F35_22765, C3F35_25395; acetaldehyde dehydrogenase / alcohol dehydrogenase: C3F35_21630; alcohol dehydrogenase, propanol-preferring: C3F35_00330; alcohol dehydrogenase: fucO.
